One subsystem of Pseudomonas_E_qingdaonensis_S29_bc29__testmultiplegenomes.RAST.fbamodel (TheMEMOLab/SalmonMicrobialGenomeAtlas_SMGA), a genome-scale metabolic model of an organism or community that the file does not name: 40 reactions and 87 genes.
The model file names no subsystems; reactions are grouped by the subsystem or pathway that their identifiers have in BiGG, VMH, KEGG or MetaCyc, so a group may be only a fragment of its pathway.

reaction | equation | compartment | EC | gene rule | PMID
trans-4-Hydroxy-L-proline 2-epimerase | trans-4-Hydroxy-L-proline <=> cis-4-Hydroxy-D-proline | cytosol_0 | 5.1.1.8 | Pseudomonas_E_qingdaonensis_S29_bc29__testmultiplegenomes.RAST.CDS.1039 | -
cis-4-Hydroxy-D-proline:oxygen oxidoreductase (deaminating) | O2 + cis-4-Hydroxy-D-proline => H2O2 + H+ + 1-Pyrroline-4-hydroxy-2-carboxylate | cytosol_0 | 1.4.3.3 | Pseudomonas_E_qingdaonensis_S29_bc29__testmultiplegenomes.RAST.CDS.1037 or Pseudomonas_E_qingdaonensis_S29_bc29__testmultiplegenomes.RAST.CDS.1038 | -
Creatinine iminohydrolase | H2O + H+ + Creatinine <=> NH3 + N-Methylhydantoin | cytosol_0 | 3.5.4.1, 3.5.4.21 | Pseudomonas_E_qingdaonensis_S29_bc29__testmultiplegenomes.RAST.CDS.1292 or Pseudomonas_E_qingdaonensis_S29_bc29__testmultiplegenomes.RAST.CDS.1433 | -
N-Methylimidazolidine-2,4-dione amidohydrolase (ATP-hydrolysing) | 2 H2O + ATP + N-Methylhydantoin => ADP + Phosphate + 2 H+ + N-Carbamoylsarcosine | cytosol_0 | 3.5.2.14 | (Pseudomonas_E_qingdaonensis_S29_bc29__testmultiplegenomes.RAST.CDS.2143 or Pseudomonas_E_qingdaonensis_S29_bc29__testmultiplegenomes.RAST.CDS.2142) or (Pseudomonas_E_qingdaonensis_S29_bc29__testmultiplegenomes.RAST.CDS.2141 or Pseudomonas_E_qingdaonensis_S29_bc29__testmultiplegenomes.RAST.CDS.2140) | -
1-Pyrroline-4-hydroxy-2-carboxylate aminohydrolase (decyclizing) | NH3 + 2,5-Dioxopentanoate => H2O + H+ + 1-Pyrroline-4-hydroxy-2-carboxylate | cytosol_0 | 3.5.4.22 | Pseudomonas_E_qingdaonensis_S29_bc29__testmultiplegenomes.RAST.CDS.1024 or Pseudomonas_E_qingdaonensis_S29_bc29__testmultiplegenomes.RAST.CDS.1023 | -
L-Arginine iminohydrolase | H2O + L-Arginine => NH3 + Citrulline | cytosol_0 | 3.5.3.6 | Pseudomonas_E_qingdaonensis_S29_bc29__testmultiplegenomes.RAST.CDS.3485 | -
N-acetyl-L-citrulline amidohydrolase | H2O + N-Acetyl-L-citrulline <=> Acetate + Citrulline | cytosol_0 | 3.5.1.16 | Pseudomonas_E_qingdaonensis_S29_bc29__testmultiplegenomes.RAST.CDS.5159 | -
N2-Acetyl-L-ornithine amidohydrolase | H2O + N-Acetylornithine <=> Acetate + Ornithine | cytosol_0 | 3.5.1.14, 3.5.1.16 | Pseudomonas_E_qingdaonensis_S29_bc29__testmultiplegenomes.RAST.CDS.5159 | -
N2-Acetyl-L-ornithine:L-glutamate N-acetyltransferase | L-Glutamate + N-Acetylornithine <=> Ornithine + N-Acetyl-L-glutamate | cytosol_0 | 2.3.1.35 | Pseudomonas_E_qingdaonensis_S29_bc29__testmultiplegenomes.RAST.CDS.6061 or Pseudomonas_E_qingdaonensis_S29_bc29__testmultiplegenomes.RAST.CDS.6062 | -
L ornithine carboxy lyase putrescine forming | Ornithine + H+ => CO2 + Putrescine | cytosol_0 | 4.1.1.17 | Pseudomonas_E_qingdaonensis_S29_bc29__testmultiplegenomes.RAST.CDS.3592 | -
carboxyspermidine NADP plus oxidoreductase | NADPH + H+ + Putrescine + L-Aspartate4-semialdehyde <=> H2O + NADP + (2S)-2-amino-5-[(3-aminopropyl)amino]pentanoate | cytosol_0 | 1.5.1.-, 1.5.1.43 | Pseudomonas_E_qingdaonensis_S29_bc29__testmultiplegenomes.RAST.CDS.1488 or Pseudomonas_E_qingdaonensis_S29_bc29__testmultiplegenomes.RAST.CDS.1487 | -
carboxyspermidine carboxy-lyase (spermidine-forming) | H+ + (2S)-2-amino-5-[(3-aminopropyl)amino]pentanoate => CO2 + Spermidine | cytosol_0 | 4.1.1.-, 4.1.1.96 | Pseudomonas_E_qingdaonensis_S29_bc29__testmultiplegenomes.RAST.CDS.1486 | -
L ornithine ammonia lyase cyclizing L proline forming | Ornithine => NH3 + L-Proline | cytosol_0 | 4.3.1.12 | Pseudomonas_E_qingdaonensis_S29_bc29__testmultiplegenomes.RAST.CDS.680 or Pseudomonas_E_qingdaonensis_S29_bc29__testmultiplegenomes.RAST.CDS.6005 or Pseudomonas_E_qingdaonensis_S29_bc29__testmultiplegenomes.RAST.CDS.6004 | -
Proline dehydrogenase | FAD + L-Proline <=> FADH2 + 1-Pyrroline-5-carboxylate | cytosol_0 | 1.5.99.8 | Pseudomonas_E_qingdaonensis_S29_bc29__testmultiplegenomes.RAST.CDS.4250 or Pseudomonas_E_qingdaonensis_S29_bc29__testmultiplegenomes.RAST.CDS.4252 or Pseudomonas_E_qingdaonensis_S29_bc29__testmultiplegenomes.RAST.CDS.4251 or Pseudomonas_E_qingdaonensis_S29_bc29__testmultiplegenomes.RAST.CDS.4253 | -
L-Proline:NADP+ 5-oxidoreductase | NADP + L-Proline <=> NADPH + 2 H+ + 1-Pyrroline-5-carboxylate | cytosol_0 | 1.5.1.2 | Pseudomonas_E_qingdaonensis_S29_bc29__testmultiplegenomes.RAST.CDS.5253 or Pseudomonas_E_qingdaonensis_S29_bc29__testmultiplegenomes.RAST.CDS.5254 | -
L-Proline:NAD+ 5-oxidoreductase | NAD + L-Proline <=> NADH + 2 H+ + 1-Pyrroline-5-carboxylate | cytosol_0 | 1.5.1.2 | Pseudomonas_E_qingdaonensis_S29_bc29__testmultiplegenomes.RAST.CDS.5253 or Pseudomonas_E_qingdaonensis_S29_bc29__testmultiplegenomes.RAST.CDS.5254 | -
Carbamoyl-phosphate:L-ornithine carbamoyltransferase | Ornithine + Carbamoylphosphate => Phosphate + H+ + Citrulline | cytosol_0 | 2.1.3.3 | Pseudomonas_E_qingdaonensis_S29_bc29__testmultiplegenomes.RAST.CDS.1 or Pseudomonas_E_qingdaonensis_S29_bc29__testmultiplegenomes.RAST.CDS.3486 or Pseudomonas_E_qingdaonensis_S29_bc29__testmultiplegenomes.RAST.CDS.6291 | -
ATP:N-acetyl-L-glutamate 5-phosphotransferase | ATP + N-Acetyl-L-glutamate <=> ADP + n-acetylglutamyl-phosphate | cytosol_0 | 2.7.2.8 | Pseudomonas_E_qingdaonensis_S29_bc29__testmultiplegenomes.RAST.CDS.5009 | -
N acetyl L glutamate 5 semialdehyde NADP plus 5 oxidoreductase phosphrylating | NADPH + H+ + n-acetylglutamyl-phosphate => NADP + Phosphate + 2-Acetamido-5-oxopentanoate | cytosol_0 | 1.2.1.38 | Pseudomonas_E_qingdaonensis_S29_bc29__testmultiplegenomes.RAST.CDS.1325 or Pseudomonas_E_qingdaonensis_S29_bc29__testmultiplegenomes.RAST.CDS.5489 or Pseudomonas_E_qingdaonensis_S29_bc29__testmultiplegenomes.RAST.CDS.5490 or Pseudomonas_E_qingdaonensis_S29_bc29__testmultiplegenomes.RAST.CDS.1326 | -
N2-Acetyl-L-ornithine:2-oxoglutarate aminotransferase | 2-Oxoglutarate + N-Acetylornithine <=> L-Glutamate + 2-Acetamido-5-oxopentanoate | cytosol_0 | 2.6.1.11 | Pseudomonas_E_qingdaonensis_S29_bc29__testmultiplegenomes.RAST.CDS.5408 | -
N2-succinyl-L-ornithine:2-oxoglutarate 5-aminotransferase | 2-Oxoglutarate + N2-Succinyl-L-ornithine <=> L-Glutamate + N-Succinyl-L-glutamate 5-semialdehyde | cytosol_0 | 2.6.1.13, 2.6.1.81 | Pseudomonas_E_qingdaonensis_S29_bc29__testmultiplegenomes.RAST.CDS.2926 | -
ATP:L-glutamate 5-phosphotransferase | ATP + L-Glutamate => ADP + L-Glutamyl 5-phosphate | cytosol_0 | 2.7.2.11 | Pseudomonas_E_qingdaonensis_S29_bc29__testmultiplegenomes.RAST.CDS.3877 | -
L glutamate 5 semialdehyde NADP plus 5 oxidoreductase phosphorylating | NADPH + H+ + L-Glutamyl 5-phosphate => NADP + Phosphate + L-Glutamate5-semialdehyde | cytosol_0 | 1.2.1.41 | Pseudomonas_E_qingdaonensis_S29_bc29__testmultiplegenomes.RAST.CDS.5667 | -
L-glutamate 5-semialdehyde dehydratase (spontaneous) | L-Glutamate5-semialdehyde => H2O + H+ + 1-Pyrroline-5-carboxylate | cytosol_0 | - | unknown gene | -
L-Glutamate 5-semialdehyde:NAD+ oxidoreductase | H2O + NAD + L-Glutamate5-semialdehyde => NADH + L-Glutamate + 2 H+ | cytosol_0 | 1.2.1.88, 1.5.1.12 | Pseudomonas_E_qingdaonensis_S29_bc29__testmultiplegenomes.RAST.CDS.4253 or Pseudomonas_E_qingdaonensis_S29_bc29__testmultiplegenomes.RAST.CDS.4250 or Pseudomonas_E_qingdaonensis_S29_bc29__testmultiplegenomes.RAST.CDS.4252 or Pseudomonas_E_qingdaonensis_S29_bc29__testmultiplegenomes.RAST.CDS.4251 | -
Acetyl-CoA:L-glutamate N-acetyltransferase | Acetyl-CoA + L-Glutamate => CoA + H+ + N-Acetyl-L-glutamate | cytosol_0 | 2.3.1.1 | (Pseudomonas_E_qingdaonensis_S29_bc29__testmultiplegenomes.RAST.CDS.6062 or Pseudomonas_E_qingdaonensis_S29_bc29__testmultiplegenomes.RAST.CDS.5160 or Pseudomonas_E_qingdaonensis_S29_bc29__testmultiplegenomes.RAST.CDS.6061) or (Pseudomonas_E_qingdaonensis_S29_bc29__testmultiplegenomes.RAST.CDS.5732 or Pseudomonas_E_qingdaonensis_S29_bc29__testmultiplegenomes.RAST.CDS.1328 or Pseudomonas_E_qingdaonensis_S29_bc29__testmultiplegenomes.RAST.CDS.4934 or Pseudomonas_E_qingdaonensis_S29_bc29__testmultiplegenomes.RAST.CDS.3698 or Pseudomonas_E_qingdaonensis_S29_bc29__testmultiplegenomes.RAST.CDS.874 or Pseudomonas_E_qingdaonensis_S29_bc29__testmultiplegenomes.RAST.CDS.1989 or Pseudomonas_E_qingdaonensis_S29_bc29__testmultiplegenomes.RAST.CDS.822 or Pseudomonas_E_qingdaonensis_S29_bc29__testmultiplegenomes.RAST.CDS.1471 or Pseudomonas_E_qingdaonensis_S29_bc29__testmultiplegenomes.RAST.CDS.2330 or Pseudomonas_E_qingdaonensis_S29_bc29__testmultiplegenomes.RAST.CDS.5642 or Pseudomonas_E_qingdaonensis_S29_bc29__testmultiplegenomes.RAST.CDS.728) or Pseudomonas_E_qingdaonensis_S29_bc29__testmultiplegenomes.RAST.CDS.1786 | -
N-succinyl-L-glutamate amidohydrolase | H2O + N-Succinyl-L-glutamate <=> L-Glutamate + Succinate | cytosol_0 | 3.5.1.96 | Pseudomonas_E_qingdaonensis_S29_bc29__testmultiplegenomes.RAST.CDS.2919 | -
4-(Glutamylamino)butanoate amidohydrolase | H2O + gamma-Glutamyl-GABA <=> L-Glutamate + GABA | cytosol_0 | 3.5.1.94 | Pseudomonas_E_qingdaonensis_S29_bc29__testmultiplegenomes.RAST.CDS.5000 or Pseudomonas_E_qingdaonensis_S29_bc29__testmultiplegenomes.RAST.CDS.4999 | -
4-Guanidinobutanoate amidinohydrolase | H2O + 4-Guanidinobutanoate <=> Urea + GABA | cytosol_0 | 3.5.3.7 | Pseudomonas_E_qingdaonensis_S29_bc29__testmultiplegenomes.RAST.CDS.2984 | -
N-succinyl-L-glutamate 5-semialdehyde:NAD+ oxidoreductase | H2O + NAD + N-Succinyl-L-glutamate 5-semialdehyde => NADH + 2 H+ + N-Succinyl-L-glutamate | cytosol_0 | 1.2.1.-, 1.2.1.71 | Pseudomonas_E_qingdaonensis_S29_bc29__testmultiplegenomes.RAST.CDS.2923 | -
D-Proline:oxygen oxidoreductase (deaminating) | O2 + D-Proline => H2O2 + H+ + 1-Pyrroline-2-carboxylate | cytosol_0 | 1.4.3.3 | Pseudomonas_E_qingdaonensis_S29_bc29__testmultiplegenomes.RAST.CDS.1037 or Pseudomonas_E_qingdaonensis_S29_bc29__testmultiplegenomes.RAST.CDS.1038 | -
4-Guanidinobutanamide amidohydrolase | H2O + 4-Guanidinobutanamide => NH3 + 4-Guanidinobutanoate | cytosol_0 | 3.5.1.4 | Pseudomonas_E_qingdaonensis_S29_bc29__testmultiplegenomes.RAST.CDS.5419 or Pseudomonas_E_qingdaonensis_S29_bc29__testmultiplegenomes.RAST.CDS.3601 or Pseudomonas_E_qingdaonensis_S29_bc29__testmultiplegenomes.RAST.CDS.114 or Pseudomonas_E_qingdaonensis_S29_bc29__testmultiplegenomes.RAST.CDS.113 | -
L arginine carboxy lyase agmatine forming | L-Arginine + H+ => CO2 + Agmatine | cytosol_0 | 4.1.1.19 | Pseudomonas_E_qingdaonensis_S29_bc29__testmultiplegenomes.RAST.CDS.4072 or Pseudomonas_E_qingdaonensis_S29_bc29__testmultiplegenomes.RAST.CDS.4071 | -
Agmatine iminohydrolase | H2O + Agmatine => NH3 + N-Carbamoylputrescine | cytosol_0 | 3.5.3.12 | Pseudomonas_E_qingdaonensis_S29_bc29__testmultiplegenomes.RAST.CDS.4453 or Pseudomonas_E_qingdaonensis_S29_bc29__testmultiplegenomes.RAST.CDS.4454 | -
N-Carbamoylputrescine amidohydrolase | H2O + 2 H+ + N-Carbamoylputrescine => CO2 + NH3 + Putrescine | cytosol_0 | 3.5.1.53 | Pseudomonas_E_qingdaonensis_S29_bc29__testmultiplegenomes.RAST.CDS.4455 | -
succinyl-CoA:L-arginine N2-succinyltransferase | L-Arginine + Succinyl-CoA => CoA + H+ + N2-Succinyl-L-arginine | cytosol_0 | 2.3.1.109 | Pseudomonas_E_qingdaonensis_S29_bc29__testmultiplegenomes.RAST.CDS.2925 or Pseudomonas_E_qingdaonensis_S29_bc29__testmultiplegenomes.RAST.CDS.2924 | -
N2-succinyl-L-arginine iminohydrolase (decarboxylating) | 2 H2O + 2 H+ + N2-Succinyl-L-arginine => CO2 + 2 NH3 + N2-Succinyl-L-ornithine | cytosol_0 | 2.6.1.69, 3.5.3.23 | Pseudomonas_E_qingdaonensis_S29_bc29__testmultiplegenomes.RAST.CDS.2921 or Pseudomonas_E_qingdaonensis_S29_bc29__testmultiplegenomes.RAST.CDS.2922 | -
4-Aminobutyraldehyde:NAD+ oxidoreductase | H2O + NADP + 4-Aminobutanal => NADPH + 2 H+ + GABA | cytosol_0 | 1.2.1.3 | Pseudomonas_E_qingdaonensis_S29_bc29__testmultiplegenomes.RAST.CDS.5649 or Pseudomonas_E_qingdaonensis_S29_bc29__testmultiplegenomes.RAST.CDS.2860 or Pseudomonas_E_qingdaonensis_S29_bc29__testmultiplegenomes.RAST.CDS.2421 or Pseudomonas_E_qingdaonensis_S29_bc29__testmultiplegenomes.RAST.CDS.5025 or Pseudomonas_E_qingdaonensis_S29_bc29__testmultiplegenomes.RAST.CDS.5648 or Pseudomonas_E_qingdaonensis_S29_bc29__testmultiplegenomes.RAST.CDS.5226 or Pseudomonas_E_qingdaonensis_S29_bc29__testmultiplegenomes.RAST.CDS.3241 or Pseudomonas_E_qingdaonensis_S29_bc29__testmultiplegenomes.RAST.CDS.1775 or Pseudomonas_E_qingdaonensis_S29_bc29__testmultiplegenomes.RAST.CDS.5647 or Pseudomonas_E_qingdaonensis_S29_bc29__testmultiplegenomes.RAST.CDS.1011 | -
4-aminobutanal:NAD+ 1-oxidoreductase | H2O + NAD + 4-Aminobutanal => NADH + 2 H+ + GABA | cytosol_0 | 1.2.1.-, 1.2.1.19, 1.2.1.3 | (Pseudomonas_E_qingdaonensis_S29_bc29__testmultiplegenomes.RAST.CDS.2421 or Pseudomonas_E_qingdaonensis_S29_bc29__testmultiplegenomes.RAST.CDS.5025 or Pseudomonas_E_qingdaonensis_S29_bc29__testmultiplegenomes.RAST.CDS.5648 or Pseudomonas_E_qingdaonensis_S29_bc29__testmultiplegenomes.RAST.CDS.5649 or Pseudomonas_E_qingdaonensis_S29_bc29__testmultiplegenomes.RAST.CDS.2860 or Pseudomonas_E_qingdaonensis_S29_bc29__testmultiplegenomes.RAST.CDS.1011 or Pseudomonas_E_qingdaonensis_S29_bc29__testmultiplegenomes.RAST.CDS.5226 or Pseudomonas_E_qingdaonensis_S29_bc29__testmultiplegenomes.RAST.CDS.3241 or Pseudomonas_E_qingdaonensis_S29_bc29__testmultiplegenomes.RAST.CDS.1775 or Pseudomonas_E_qingdaonensis_S29_bc29__testmultiplegenomes.RAST.CDS.5647) or (Pseudomonas_E_qingdaonensis_S29_bc29__testmultiplegenomes.RAST.CDS.3436 or Pseudomonas_E_qingdaonensis_S29_bc29__testmultiplegenomes.RAST.CDS.3368 or Pseudomonas_E_qingdaonensis_S29_bc29__testmultiplegenomes.RAST.CDS.3433) | -
Urea-1-carboxylate amidohydrolase | H2O + 3 H+ + Allophanate => 2 CO2 + 2 NH3 | cytosol_0 | 3.5.1.54 | (Pseudomonas_E_qingdaonensis_S29_bc29__testmultiplegenomes.RAST.CDS.3051 or Pseudomonas_E_qingdaonensis_S29_bc29__testmultiplegenomes.RAST.CDS.3052) and Pseudomonas_E_qingdaonensis_S29_bc29__testmultiplegenomes.RAST.CDS.3053 | -

Subsystem: Arginine and proline metabolism